A KEGG organism pathway
Organism: Chlamydia psittaci 02DC15 (Prokaryotes > Bacteria > Chlamydiota > Chlamydia)
Genes are placed on KEGG's reference pathway by orthology. The organism may not use every step.
Only part of this genome's gene assignments is listed here.

[Reaction sequence 1 (genes listed for only part of it)]
(1) UDP-N-acetyl-alpha-D-glucosamine => UDP-3-O-(3-hydroxytetradecanoyl)-N-acetylglucosamine. (3R)-3-Hydroxytetradecanoyl-[acyl-carrier protein] + UDP-N-acetyl-alpha-D-glucosamine <=> Acyl-carrier protein + UDP-3-O-(3-hydroxytetradecanoyl)-N-acetylglucosamine (R04567, EC 2.3.1.129). Catalysed by UDP-N-acetylglucosamine acyltransferase: lpxA (CPS0B_0104).
(2) UDP-3-O-(3-hydroxytetradecanoyl)-N-acetylglucosamine => UDP-3-O-(3-hydroxytetradecanoyl)-D-glucosamine. UDP-3-O-(3-hydroxytetradecanoyl)-N-acetylglucosamine + H2O <=> UDP-3-O-(3-hydroxytetradecanoyl)-D-glucosamine + Acetate (R04587, EC 3.5.1.108). Catalysed by UDP-3-O-[3-hydroxymyristoyl] N-acetylglucosamine deacetylase: lpxC (CPS0B_0102).
(3) UDP-3-O-(3-hydroxytetradecanoyl)-D-glucosamine => UDP-2,3-bis(3-hydroxytetradecanoyl)glucosamine. UDP-3-O-(3-hydroxytetradecanoyl)-D-glucosamine + (3R)-3-Hydroxytetradecanoyl-[acyl-carrier protein] <=> UDP-2,3-bis(3-hydroxytetradecanoyl)glucosamine + Acyl-carrier protein (R04550, EC 2.3.1.191). Catalysed by UDP-3-O-[3-hydroxymyristoyl] glucosamine N-acyltransferase: lpxD (CPS0B_0524).
(4) UDP-2,3-bis(3-hydroxytetradecanoyl)glucosamine => Lipid X. Reaction R04549.
(5) UDP-2,3-bis(3-hydroxytetradecanoyl)glucosamine + Lipid X => Lipid A disaccharide. UDP-2,3-bis(3-hydroxytetradecanoyl)glucosamine + Lipid X <=> UDP + Lipid A disaccharide (R04606, EC 2.4.1.182). Catalysed by lipid-A-disaccharide synthase: lpxB (CPS0B_0848).
(6) Lipid A disaccharide => 2,3,2'3'-Tetrakis(3-hydroxytetradecanoyl)-D-glucosaminyl-1,6-beta-D-glucosamine 1,4'-bisphosphate. ATP + Lipid A disaccharide <=> ADP + 2,3,2'3'-Tetrakis(3-hydroxytetradecanoyl)-D-glucosaminyl-1,6-beta-D-glucosamine 1,4'-bisphosphate (R04657, EC 2.7.1.130). Catalysed by tetraacyldisaccharide 4'-kinase: lpxK (CPS0B_0244).
(7) 2,3,2'3'-Tetrakis(3-hydroxytetradecanoyl)-D-glucosaminyl-1,6-beta-D-glucosamine 1,4'-bisphosphate => 3-Deoxy-D-manno-octulosonyl-lipid IV(A). 2,3,2'3'-Tetrakis(3-hydroxytetradecanoyl)-D-glucosaminyl-1,6-beta-D-glucosamine 1,4'-bisphosphate + CMP-3-deoxy-D-manno-octulosonate <=> 3-Deoxy-D-manno-octulosonyl-lipid IV(A) + CMP (R04658, EC 2.4.99.12). Catalysed by 3-deoxy-D-manno-octulosonic-acid transferase: CPS0B_0659.
(8) 3-Deoxy-D-manno-octulosonyl-lipid IV(A) => KDO2-lipid IVA. 3-Deoxy-D-manno-octulosonyl-lipid IV(A) + CMP-3-deoxy-D-manno-octulosonate <=> KDO2-lipid IVA + CMP (R05074, EC 2.4.99.13). Catalysed by 3-deoxy-D-manno-octulosonic-acid transferase: CPS0B_0659.
(9) KDO2-lipid IVA => Lauroyl-KDO2-lipid IV(A). Dodecanoyl-[acyl-carrier protein] + KDO2-lipid IVA <=> Lauroyl-KDO2-lipid IV(A) + Acyl-carrier protein (R05146, EC 2.3.1.241). Catalysed by Kdo2-lipid IVA lauroyltransferase/acyltransferase: CPS0B_0725.
(10) Lauroyl-KDO2-lipid IV(A) => KDO2-lipid A. Reaction R05075.

[Further reactions]
* Octadecanoyl-[acyl-carrier protein] + H. pylori KDO2-lipid IVA <=> Stearoyl-KDO2-lipid IVA + Acyl-carrier protein (R12193, EC 2.3.1.-). Catalysed by Kdo2-lipid IVA lauroyltransferase/acyltransferase: CPS0B_0725.
* 3-Deoxy-D-manno-octulosonyl-lipid IV(A) + CMP-3-deoxy-D-manno-octulosonate <=> Di[3-deoxy-D-manno-octulosonyl]-lipid IV(A) + CMP (R06285, EC 2.4.99.13). Catalysed by 3-deoxy-D-manno-octulosonic-acid transferase: CPS0B_0659.

The pathway described above: Lipopolysaccharide biosynthesis - Chlamydia psittaci 02DC15
KEGG pathway chi00540
Class: Metabolism > Glycan biosynthesis and metabolism
